AGORA2 Clostridium sp HGF2: Pyrimidine synthesis
Organism: Clostridium sp HGF2
23 reactions and 19 genes.

reaction | equation | compartment | EC | gene rule | PMID
CBPS: Carbamoyl-Phosphate Synthase (Glutamine-Hydrolysing) | 2 ATP + L-glutamine + H2O + Bicarbonate → 2 ADP + Carbamoyl phosphate + L-glutamate + 2 H+ + phosphate | cytosol | 6.3.5.5 | (HMPREF9406_RS03380 or HMPREF9406_RS03350) and (HMPREF9406_RS03355 or HMPREF9406_RS03385) | -
ASPCT: aspartate carbamoyltransferase | L-aspartate + Carbamoyl phosphate → N-Carbamoyl-L-aspartate + H+ + phosphate | cytosol | 2.1.3.2 | HMPREF9406_RS03395 | -
DHORTS: Dihydroorotase | (S)-dihydroorotate + H2O ⇌ N-Carbamoyl-L-aspartate + H+ | cytosol | 3.5.2.3 | HMPREF9406_RS03390 | -
CTPS2: CTP Synthase (Glutamine) | ATP + L-glutamine + H2O + UTP → ADP + CTP + L-glutamate + 2 H+ + phosphate | cytosol | 6.3.4.2 | HMPREF9406_RS01840 | -
DHORD2: dihydoorotic acid dehydrogenase (quinone8) | (S)-dihydroorotate + Ubiquinone-8 → Orotate + Ubiquinol-8 | cytosol | 1.3.5.2 | HMPREF9406_RS03370 and HMPREF9406_RS03375 | -
OROTPT: Orotidine-5-phosphate pyrophosphate phosphoribosyltransferase | Orotate + 5-Phospho-alpha-D-ribose 1-diphosphate → Orotidine 5-phosphate + Diphosphate | cytosol | 2.4.2.10 | HMPREF9406_RS03360 | -
OMPDC: Orotidine-5-Phosphate Decarboxylase | H+ + Orotidine 5-phosphate → CO2 + UMP | cytosol | 4.1.1.23 | HMPREF9406_RS03365 | -
DHORD5: dihydroorotic acid (menaquinone-8) | (S)-dihydroorotate + Menaquinone 8 → Menaquinol 8 + Orotate | cytosol | 1.3.5.2 | HMPREF9406_RS03370 and HMPREF9406_RS03375 | -
URIK1: Uridine Kinase (ATP:Uridine) | ATP + Uridine → ADP + H+ + UMP | cytosol | 2.7.1.213, 2.7.1.48 | HMPREF9406_RS01025 or HMPREF9406_RS13285 | -
URIK10: cytidine kinase (dCTP:Cytidine) | Cytidine + dCTP → CMP + dCDP + H+ | cytosol | 2.7.1.48 | HMPREF9406_RS01025 | -
URIK11: cytidine kinase (dUTP:Cytidine) | Cytidine + dUTP → CMP + dUDP + H+ | cytosol | 2.7.1.48 | HMPREF9406_RS01025 | -
URIK12: cytidine kinase (dATP:Cytidine) | Cytidine + dATP → CMP + dADP + H+ | cytosol | 2.7.1.48 | HMPREF9406_RS01025 | -
URIK13: cytidine kinase (dGTP:Cytidine) | Cytidine + dGTP → CMP + dGDP + H+ | cytosol | 2.7.1.48 | HMPREF9406_RS01025 | -
URIK14: cytidine kinase (dTTP:Cytidine) | Cytidine + dTTP → CMP + dTDP + H+ | cytosol | 2.7.1.48 | HMPREF9406_RS01025 | -
URIK2: uridine kinase (GTP:Uridine) | GTP + Uridine → GDP + H+ + UMP | cytosol | 2.7.1.48 | HMPREF9406_RS01025 or HMPREF9406_RS13285 | -
URIK3: uridine kinase (ITP:Uridine) | ITP(3-) + Uridine → H+ + IDP(3-) + UMP | cytosol | 2.7.1.48 | HMPREF9406_RS01025 or HMPREF9406_RS13285 | -
URIK4: uridine kinase (UTP:Uridine) | Uridine + UTP → H+ + UDP + UMP | cytosol | 2.7.1.48 | HMPREF9406_RS01025 | -
URIK5: uridine kinase (dCTP:Uridine) | dCTP + Uridine → dCDP + H+ + UMP | cytosol | 2.7.1.48 | HMPREF9406_RS01025 | -
URIK6: uridine kinase (dUTP:Uridine) | dUTP + Uridine → dUDP + H+ + UMP | cytosol | 2.7.1.48 | HMPREF9406_RS01025 | -
URIK7: uridine kinase (dATP:Uridine) | dATP + Uridine → dADP + H+ + UMP | cytosol | 2.7.1.48 | HMPREF9406_RS01025 | -
URIK8: uridine kinase (dGTP:Uridine) | dGTP + Uridine → dGDP + H+ + UMP | cytosol | 2.7.1.48 | HMPREF9406_RS01025 | -
URIK9: uridine kinase (dTTP:Uridine) | dTTP + Uridine → dTDP + H+ + UMP | cytosol | 2.7.1.48 | HMPREF9406_RS01025 | -
YUMPS: yUMP synthetase | alpha-D-Ribose 5-phosphate + uracil ⇌ H2O + Pseudouridine 5-phosphate | cytosol | 4.2.1.70 | (HMPREF9406_RS01955 and HMPREF9406_RS00685) or (HMPREF9406_RS10105 and HMPREF9406_RS01485 and unknown genes and HMPREF9406_RS18185 and HMPREF9406_RS19165) | -

Genes: HMPREF9406_RS03395, HMPREF9406_RS03380, HMPREF9406_RS03350, HMPREF9406_RS03355, HMPREF9406_RS03385, HMPREF9406_RS01840, HMPREF9406_RS03370, HMPREF9406_RS03375, HMPREF9406_RS03390, HMPREF9406_RS03365, HMPREF9406_RS03360, HMPREF9406_RS01025, HMPREF9406_RS13285, HMPREF9406_RS01955, HMPREF9406_RS00685, HMPREF9406_RS10105, HMPREF9406_RS01485, HMPREF9406_RS18185, HMPREF9406_RS19165